Pathway: Bacterial secretion system - Anaplasma phagocytophilum Dog2
KEGG pathway apd03070
Organism: Anaplasma phagocytophilum Dog2 (Prokaryotes > Bacteria > Alphaproteobacteria > Anaplasma)
Genes are placed on KEGG's reference pathway by orthology. The organism may not use every step.
Class: Environmental Information Processing > Membrane transport

Gram-negative bacteria secrete a wide range of proteins whose functions include biogenesis of organelles, such as pilli and flagella, nutrient acquisition, virulence, and efflux of drugs and other toxins. Six distinct secretion systems have been shown to mediate protein export through the inner and outer membranes of Gram-negative bacteria. These pathways are highly conserved throughout the Gram-negative bacterial species. In Gram-positive bacteria, secreted proteins are commonly translocated across the single membrane by the Sec pathway or the two-arginine (Tat) pathway.

Genes
YYY_00180: preprotein translocase subunit SecG [K03075]
YYY_00405: conjugal transfer protein TrbG [K03204]
YYY_00480: preprotein translocase subunit SecB [K03071]
YYY_01440: preprotein translocase subunit SecY [K03076]
YYY_01685: signal recognition particle protein Srp54 [K03106; EC 3.6.5.4]
YYY_01815: type VI secretion protein [K03198]
YYY_01820: transporter [K03199; EC 7.4.2.8]
YYY_01825: hypothetical protein [K03201]
YYY_01830: hypothetical protein [K03201]
YYY_01835: hypothetical protein [K03201]
YYY_01840: hypothetical protein [K03201]
YYY_02120: hypothetical protein [K03203]
YYY_02195: preprotein translocase subunit TatC [K03118]
YYY_02620: insertase [K03217]
YYY_02625: hypothetical protein [K03217]
YYY_02675: hypothetical protein [K03117]
YYY_04550: preprotein translocase subunit TatA [K03116]
YYY_04765: preprotein translocase subunit SecE [K03073]
YYY_05045: preprotein translocase subunit YajC [K03210]
YYY_05150: membrane protein [K12340]
YYY_05255: hypothetical protein [K03199; EC 7.4.2.8]
secA (YYY_05510): preprotein translocase subunit SecA [K03070; EC 7.4.2.8]
YYY_05740: cell division protein FtsY [K03110]
YYY_06220: preprotein translocase subunit SecF [K03074]
YYY_06395: preprotein translocase subunit SecD [K03072]
YYY_06555: type IV secretion system protein VirD4 [K03205; EC 7.4.2.8]
YYY_06560: type VI secretion protein [K03196; EC 7.4.2.8]
YYY_06565: hypothetical protein [K03195]
YYY_06570: hypothetical protein [K03204]
YYY_06575: hypothetical protein [K03203]

Compounds on the reference map, across all species
ATP
